One subsystem of EMBL GEMs Selenomonas ruminantium subsp lactilytica TAM6421, a genome-scale metabolic model of Selenomonas ruminantium subsp lactilytica TAM6421: 27 reactions and 5 genes.
The model file names no subsystems; reactions are grouped by the subsystem or pathway that their identifiers have in BiGG, VMH, KEGG or MetaCyc, so a group may be only a fragment of its pathway.

reaction | equation | compartment | EC | gene rule | PMID
Acyl-CoA dehydrogenase (tetradecanoyl-CoA) | FAD + Tetradecanoyl-CoA (n-C14:0CoA) <=> FADH2 + Trans-Tetradec-2-enoyl-CoA | cytosol | 1.3.99.3 | - | -
3-cis-2-trans-enoyl-CoA isomerase | Tetradecenoyl-CoA (n-C14:1CoA) <=> Trans-Tetradec-2-enoyl-CoA | cytosol | 5.3.3.8 | WP_014425361.1 | -
3-cis-2-trans-enoyl-CoA isomerase | Hexadecenoyl-CoA (n-C16:1CoA) <=> Trans-Hexadec-2-enoyl-CoA | cytosol | 5.3.3.8 | WP_014425361.1 | -
3-hydroxyacyl-CoA dehydratase (3-hydroxyhexadecanoyl-CoA) | (S)-3-Hydroxyhexadecanoyl-CoA <=> H2O + Trans-Hexadec-2-enoyl-CoA | cytosol | 4.2.1.74 | - | -
3-cis-2-trans-enoyl-CoA isomerase | Octadecenoyl-CoA (n-C18:1CoA) <=> Trans-Octadec-2-enoyl-CoA | cytosol | 5.3.3.8 | WP_014425361.1 | -
3-hydroxyacyl-CoA dehydratase (3-hydroxyoctadecanoyl-CoA) | (S)-3-Hydroxyoctadecanoyl-CoA <=> H2O + Trans-Octadec-2-enoyl-CoA | cytosol | 4.2.1.134 | WP_014425725.1 | -
3-hydroxyacyl-CoA dehydrogenase (3-oxohexadecanoyl-CoA) | (S)-3-Hydroxyhexadecanoyl-CoA + NAD+ => 3-Oxohexadecanoyl-CoA + H+ + NADH | cytosol | 1.1.1.35 | WP_014425361.1 | -
3-hydroxyacyl-CoA dehydrogenase (3-oxooctadecanoyl-CoA) | (S)-3-Hydroxyoctadecanoyl-CoA + NAD+ => 3-Oxooctadecanoyl-CoA + H+ + NADH | cytosol | 1.1.1.35 | WP_014425361.1 | -
Acetyl-CoA acyltransferase (hexadecanoyl-CoA), (r) | 3-Oxooctadecanoyl-CoA + CoA <=> Acetyl-CoA + Palmitoyl-CoA (n-C16:0CoA) | cytosol | - | - | -
Acetyl-CoA carboxylase | Acetyl-CoA + ATP + Bicarbonate => ADP + H+ + Malonyl-CoA + Phosphate | cytosol | 6.4.1.2 | - | -
Malonyl-CoA-ACP transacylase | Acyl carrier protein + Malonyl-CoA <=> CoA + Malonyl-[acyl-carrier protein] | cytosol | 2.3.1.86 | WP_014423878.1 or (WP_014423878.1 and WP_014423880.1) | -
Beta-ketoacyl-ACP synthase | Acetyl-ACP + H+ + Malonyl-[acyl-carrier protein] => Acyl carrier protein + Acetoacetyl-ACP + CO2 | cytosol | 2.3.1.86 | WP_014423882.1 | -
Acetyl-CoA ACP transacylase | Acyl carrier protein + Acetyl-CoA <=> Acetyl-ACP + CoA | cytosol | 2.3.1.86 | WP_014423882.1 | -
Beta-ketoacyl-ACP synthase (2) | Acetyl-CoA + H+ + Malonyl-[acyl-carrier protein] => Acetoacetyl-ACP + CO2 + CoA | cytosol | 2.3.1.180 | WP_014423882.1 | -
Malonyl-ACP decarboxylase | H+ + Malonyl-[acyl-carrier protein] => Acetyl-ACP + CO2 | cytosol | 4.1.1.87 | WP_014423882.1 | -
3-hydroxyacyl-CoA dehydrogenase (acetoacetyl-CoA) | Acetoacetyl-CoA + H+ + NADH <=> (S)-3-Hydroxybutanoyl-CoA + NAD+ | cytosol | 1.1.1.35 | - | -
3-hydroxyacyl-CoA dehydrogenase (acetoacetyl-CoA) | (S)-3-Hydroxybutanoyl-CoA + NAD+ => Acetoacetyl-CoA + H+ + NADH | cytosol | 1.1.1.35 | WP_014425361.1 | -
3-hydroxyacyl-CoA dehydrogenase (3-oxohexanoyl-CoA) | 3-Oxohexanoyl-CoA + H+ + NADH <=> (S)-3-Hydroxyhexanoyl-CoA + NAD+ | cytosol | 1.1.1.35 | - | -
3-hydroxyacyl-CoA dehydrogenase (3-oxohexanoyl-CoA) | (S)-3-Hydroxyhexanoyl-CoA + NAD+ => 3-Oxohexanoyl-CoA + H+ + NADH | cytosol | 1.1.1.35 | WP_014425361.1 | -
3-hydroxyacyl-CoA dehydrogenase (3-oxooctanoyl-CoA) | 3-Oxooctanoyl-CoA + H+ + NADH <=> (S)-3-Hydroxyoctanoyl-CoA + NAD+ | cytosol | 1.1.1.35 | - | -
3-hydroxyacyl-CoA dehydrogenase (3-oxooctanoyl-CoA) | (S)-3-Hydroxyoctanoyl-CoA + NAD+ => 3-Oxooctanoyl-CoA + H+ + NADH | cytosol | 1.1.1.35 | WP_014425361.1 | -
3-hydroxyacyl-CoA dehydrogenase (3-oxodecanoyl-CoA) | 3-Oxodecanoyl-CoA + H+ + NADH <=> (S)-3-Hydroxydecanoyl-CoA + NAD+ | cytosol | 1.1.1.35 | - | -
3-hydroxyacyl-CoA dehydrogenase (3-oxodecanoyl-CoA) | (S)-3-Hydroxydecanoyl-CoA + NAD+ => 3-Oxodecanoyl-CoA + H+ + NADH | cytosol | 1.1.1.35 | WP_014425361.1 | -
3-hydroxyacyl-CoA dehydrogenase (3-oxododecanoyl-CoA) | 3-Oxododecanoyl-CoA + H+ + NADH <=> (S)-3-Hydroxydodecanoyl-CoA + NAD+ | cytosol | 1.1.1.35 | - | -
3-hydroxyacyl-CoA dehydrogenase (3-oxododecanoyl-CoA) | (S)-3-Hydroxydodecanoyl-CoA + NAD+ => 3-Oxododecanoyl-CoA + H+ + NADH | cytosol | 1.1.1.35 | WP_014425361.1 | -
3-hydroxyacyl-CoA dehydrogenase (3-oxotetradecanoyl-CoA) | 3-Oxotetradecanoyl-CoA + H+ + NADH <=> (S)-3-Hydroxytetradecanoyl-CoA + NAD+ | cytosol | 1.1.1.35 | - | -
3-hydroxyacyl-CoA dehydrogenase (3-oxotetradecanoyl-CoA) | (S)-3-Hydroxytetradecanoyl-CoA + NAD+ => 3-Oxotetradecanoyl-CoA + H+ + NADH | cytosol | 1.1.1.35 | WP_014425361.1 | -

Genes: WP_014423882.1, WP_014425361.1, WP_014425725.1, WP_014423878.1, WP_014423880.1

Subsystem: Membrane Lipid Metabolism